Bacterial secretion system - Lacinutrix sp. 5H-3-7-4
KEGG pathway lan03070
Organism: Lacinutrix sp. 5H-3-7-4 (Prokaryotes > Bacteria > Bacteroidota > Lacinutrix)
Projected from a reference pathway through KEGG orthologs, so not all of it need apply to this organism.
Only part of this genome's gene assignments is listed here.
Class: Environmental Information Processing > Membrane transport

[Genes]
  Lacal_0135: Protein translocase subunit secA [K03070; EC 7.4.2.8]
  Lacal_0374: signal recognition particle protein [K03106; EC 3.6.5.4]
  Lacal_0167: signal recognition particle-docking protein FtsY [K03110]
